Pathway: Biosynthesis of cofactors - Conexivisphaera calida
KEGG pathway ccai01240
Organism: Conexivisphaera calida (Prokaryotes > Archaea > Nitrososphaerota > Conexivisphaera)
The steps and any description are KEGG's general ones. This genome's genes are matched to them by orthology.
Class: Pathway map

Pyrimidine ribonucleotide biosynthesis, UMP => UDP/UTP,CDP/CTP (module M00052, complete in this genome)
Step 1: UMP <=> UDP. ATP + UMP <=> ADP + UDP (R00158, EC 2.7.4.22). Catalysed by uridylate kinase: NAS2_0156.
Step 2: UDP <=> UTP. ATP + UDP <=> ADP + UTP (R00156, EC 2.7.4.6). Catalysed by nucleoside-diphosphate kinase: NAS2_0362.
Step 3: UTP => CTP. ATP + UTP + Ammonia <=> ADP + Orthophosphate + CTP (R00571, EC 6.3.4.2). Catalysed by CTP synthase: NAS2_0021. Alternatively: ATP + UTP + L-Glutamine + H2O <=> ADP + Orthophosphate + CTP + L-Glutamate (R00573, EC 6.3.4.2). Catalysed by CTP synthase: NAS2_0021.
Step 4: CTP <=> CDP. ATP + CDP <=> ADP + CTP (R00570, EC 2.7.4.6). Catalysed by nucleoside-diphosphate kinase: NAS2_0362.

Adenine ribonucleotide biosynthesis, IMP => ADP,ATP (module M00049, complete in this genome)
Step 1: IMP => N6-(1,2-Dicarboxyethyl)-AMP. GTP + IMP + L-Aspartate <=> GDP + Orthophosphate + N6-(1,2-Dicarboxyethyl)-AMP (R01135, EC 6.3.4.4). Catalysed by adenylosuccinate synthase: NAS2_0482.
Step 2: N6-(1,2-Dicarboxyethyl)-AMP => AMP. N6-(1,2-Dicarboxyethyl)-AMP <=> Fumarate + AMP (R01083, EC 4.3.2.2). Catalysed by adenylosuccinate lyase: NAS2_0483.
Step 3: AMP => ADP. ATP + AMP <=> 2 ADP (R00127, EC 2.7.4.3). Catalysed by adenylate kinase: NAS2_0072, NAS2_0330; adenylate kinase: NAS2_1319.
Step 4: ADP => ATP. ATP + NDP <=> ADP + Nucleoside triphosphate (R00331, EC 2.7.4.6). Catalysed by nucleoside-diphosphate kinase: NAS2_0362.

Siroheme biosynthesis, glutamyl-tRNA => siroheme (module M00846, partly present)
Step 1: L-Glutamyl-tRNA(Glu) => (S)-4-Amino-5-oxopentanoate. L-Glutamyl-tRNA(Glu) + NADPH + H+ <=> (S)-4-Amino-5-oxopentanoate + tRNA(Glu) + NADP+ (R04109, EC 1.2.1.70). Catalysed by glutamyl-tRNA reductase: NAS2_0732.
Step 2: (S)-4-Amino-5-oxopentanoate => 5-Aminolevulinate. 5-Aminolevulinate <=> (S)-4-Amino-5-oxopentanoate (R02272, EC 5.4.3.8). Catalysed by glutamate-1-semialdehyde 2,1-aminomutase: NAS2_0055.
Step 3: 5-Aminolevulinate => Porphobilinogen. 2 5-Aminolevulinate <=> Porphobilinogen + 2 H2O (R00036, EC 4.2.1.24). Catalysed by porphobilinogen synthase: NAS2_0056.
Step 4: Porphobilinogen => Hydroxymethylbilane. 4 Porphobilinogen + H2O <=> Hydroxymethylbilane + 4 Ammonia (R00084, EC 2.5.1.61). Catalysed by hydroxymethylbilane synthase: NAS2_0059.
Step 5: Hydroxymethylbilane => Uroporphyrinogen III. Reaction R03165. No gene is listed for this step.
Step 6: Uroporphyrinogen III => Precorrin 2. 2 S-Adenosyl-L-methionine + Uroporphyrinogen III <=> 2 S-Adenosyl-L-homocysteine + Precorrin 2 (R03194, EC 2.1.1.107). Catalysed by uroporphyrin-III C-methyltransferase: NAS2_0054.
Step 7: Precorrin 2 => Sirohydrochlorin. Precorrin 2 + NAD+ <=> Sirohydrochlorin + NADH + H+ (R03947, EC 1.3.1.76). Catalysed by precorrin-2 dehydrogenase: NAS2_0061.
Step 8: Sirohydrochlorin => Siroheme. Reaction R02864. No gene is listed for this step.

De novo pyrimidine biosynthesis, glutamine (+ PRPP) => UMP (module M00051, partly present)
Step 1: L-Glutamine => Carbamoyl phosphate. 2 ATP + L-Glutamine + HCO3- + H2O <=> 2 ADP + Orthophosphate + L-Glutamate + Carbamoyl phosphate (R00575, EC 6.3.5.5). Catalysed by carbamoyl-phosphate synthase large subunit: NAS2_1509; carbamoyl-phosphate synthase small subunit: NAS2_1508.
Step 2: Carbamoyl phosphate => N-Carbamoyl-L-aspartate. Carbamoyl phosphate + L-Aspartate <=> Orthophosphate + N-Carbamoyl-L-aspartate (R01397, EC 2.1.3.2). Catalysed by aspartate carbamoyltransferase catalytic subunit: NAS2_1524.
Step 3: N-Carbamoyl-L-aspartate => (S)-Dihydroorotate. Reaction R01993. No gene is listed for this step.
Step 4: (S)-Dihydroorotate => Orotate. (S)-Dihydroorotate + Quinone <=> Orotate + Hydroquinone (R01868, EC 1.3.5.2). Catalysed by dihydroorotate dehydrogenase: NAS2_1135.
Step 5: Orotate + 5-Phospho-alpha-D-ribose 1-diphosphate => Orotidine 5'-phosphate. Orotidine 5'-phosphate + Diphosphate <=> Orotate + 5-Phospho-alpha-D-ribose 1-diphosphate (R01870, EC 2.4.2.10). Catalysed by orotate phosphoribosyltransferase: NAS2_1608, NAS2_1609.
Step 6: Orotidine 5'-phosphate => UMP. Orotidine 5'-phosphate <=> UMP + CO2 (R00965, EC 4.1.1.23). Catalysed by orotidine-5'-phosphate decarboxylase: NAS2_1610.

F420 biosynthesis, archaea (module M00378, partly present)
Step 1: 5-Amino-6-(1-D-ribitylamino)uracil => 5-Amino-5-(4-hydroxybenzyl)-6-(D-ribitylimino)-5,6-dihydrouracil. 5-Amino-6-(1-D-ribitylamino)uracil + L-Tyrosine + S-Adenosyl-L-methionine <=> 5-Amino-5-(4-hydroxybenzyl)-6-(D-ribitylimino)-5,6-dihydrouracil + Iminoglycine + L-Methionine + 5'-Deoxyadenosine (R12161, EC 2.5.1.147). Catalysed by 5-amino-6-(D-ribitylamino)uracil---L-tyrosine 4-hydroxyphenyl transferase: NAS2_0578.
Step 2: 5-Amino-5-(4-hydroxybenzyl)-6-(D-ribitylimino)-5,6-dihydrouracil => 7,8-Didemethyl-8-hydroxy-5-deazariboflavin. 5-Amino-5-(4-hydroxybenzyl)-6-(D-ribitylimino)-5,6-dihydrouracil + S-Adenosyl-L-methionine <=> 7,8-Didemethyl-8-hydroxy-5-deazariboflavin + Ammonia + L-Methionine + 5'-Deoxyadenosine (R12162, EC 4.3.1.32). Catalysed by 7,8-didemethyl-8-hydroxy-5-deazariboflavin synthase: NAS2_0577.
Step 3: New starting compound: (2S)-2-Phospholactate => (2S)-Lactyl-2-diphospho-5'-guanosine. Reaction R09397. No gene is listed for this step.
Step 4: (2S)-Lactyl-2-diphospho-5'-guanosine + 7,8-Didemethyl-8-hydroxy-5-deazariboflavin => Coenzyme F420-0. 7,8-Didemethyl-8-hydroxy-5-deazariboflavin + (2S)-Lactyl-2-diphospho-5'-guanosine <=> Coenzyme F420-0 + GMP (R09398, EC 2.7.8.28). Catalysed by LPPG:FO 2-phospho-L-lactate transferase: NAS2_0477.
Step 5: Coenzyme F420-0 => Coenzyme F420-1. Coenzyme F420-0 + GTP + L-Glutamate <=> Coenzyme F420-1 + GDP + Orthophosphate (R09399, EC 6.3.2.31). Catalysed by coenzyme F420-0:L-glutamate ligase / coenzyme F420-1:gamma-L-glutamate ligase: NAS2_0476.
Step 6: Coenzyme F420-1 => Coenzyme F420. Coenzyme F420-1 + GTP + L-Glutamate <=> Coenzyme F420 + GDP + Orthophosphate (R09400, EC 6.3.2.34). Catalysed by coenzyme F420-0:L-glutamate ligase / coenzyme F420-1:gamma-L-glutamate ligase: NAS2_0476.

Molybdenum cofactor biosynthesis, GTP => molybdenum cofactor (module M00880, partly present)
Step 1: GTP => (8S)-3',8-Cyclo-7,8-dihydroguanosine 5'-triphosphate. GTP + S-Adenosyl-L-methionine + Reduced acceptor <=> (8S)-3',8-Cyclo-7,8-dihydroguanosine 5'-triphosphate + 5'-Deoxyadenosine + L-Methionine + Acceptor (R09394, EC 4.1.99.22). Catalysed by GTP 3',8-cyclase: NAS2_1240.
Step 2: (8S)-3',8-Cyclo-7,8-dihydroguanosine 5'-triphosphate => Precursor Z. (8S)-3',8-Cyclo-7,8-dihydroguanosine 5'-triphosphate + H2O <=> Precursor Z + Diphosphate (R11372, EC 4.6.1.17). Catalysed by cyclic pyranopterin monophosphate synthase: NAS2_1241.
Step 3: Precursor Z => Molybdopterin. Reaction R09395. No gene is listed for this step.
Step 4: Molybdopterin => Adenylated molybdopterin. ATP + Molybdopterin <=> Diphosphate + Adenylated molybdopterin (R09726, EC 2.7.7.75). Catalysed by molybdopterin adenylyltransferase: NAS2_1242.
Step 5: Adenylated molybdopterin => Molybdoenzyme molybdenum cofactor. Adenylated molybdopterin + Molybdate <=> Molybdoenzyme molybdenum cofactor + AMP + H2O (R09735, EC 2.10.1.1). Catalysed by molybdopterin molybdotransferase: NAS2_0070, NAS2_1238.

Coenzyme A biosynthesis, archaea, 2-oxoisovalerate => 4-phosphopantoate => CoA (module M00914, partly present)
Step 1: 3-Methyl-2-oxobutanoic acid => 2-Dehydropantoate. Reaction R01226. No gene is listed for this step.
Step 2: 2-Dehydropantoate => (R)-Pantoate. Reaction R02472. No gene is listed for this step.
Step 3: (R)-Pantoate => (R)-4-Phosphopantoate. ATP + (R)-Pantoate <=> ADP + (R)-4-Phosphopantoate (R09378, EC 2.7.1.169). Catalysed by pantoate kinase: NAS2_1442.
Step 4: (R)-4-Phosphopantoate => D-4'-Phosphopantothenate. Reaction R09379. No gene is listed for this step.
Step 5: D-4'-Phosphopantothenate => (R)-4'-Phosphopantothenoyl-L-cysteine. CTP + D-4'-Phosphopantothenate + L-Cysteine <=> CMP + Diphosphate + (R)-4'-Phosphopantothenoyl-L-cysteine (R04231, EC 6.3.2.5). Catalysed by phosphopantothenoylcysteine decarboxylase / phosphopantothenate---cysteine ligase: NAS2_0500.
Step 6: (R)-4'-Phosphopantothenoyl-L-cysteine => Pantetheine 4'-phosphate. (R)-4'-Phosphopantothenoyl-L-cysteine <=> Pantetheine 4'-phosphate + CO2 (R03269, EC 4.1.1.36). Catalysed by phosphopantothenoylcysteine decarboxylase / phosphopantothenate---cysteine ligase: NAS2_0500.
Step 7: Pantetheine 4'-phosphate => Dephospho-CoA. ATP + Pantetheine 4'-phosphate <=> Diphosphate + Dephospho-CoA (R03035, EC 2.7.7.3). Catalysed by pantetheine-phosphate adenylyltransferase: NAS2_0042.
Step 8: Dephospho-CoA => CoA. GTP + Dephospho-CoA <=> GDP + CoA (R12608, EC 2.7.1.237). Catalysed by GTP-dependent dephospho-CoA kinase: NAS2_0370.

Thiamine biosynthesis, archaea, AIR (+ NAD+) => TMP/TPP (module M00896, partly present)
Step 1: Glycine + NAD+ => ADP-5-ethyl-4-methylthiazole-2-carboxylate. NAD+ + Glycine + Hydrogen sulfide <=> Nicotinamide + ADP-5-ethyl-4-methylthiazole-2-carboxylate + 3 H2O (R12026, EC 2.4.2.59). Catalysed by sulfide-dependent adenosine diphosphate thiazole synthase: NAS2_0821.
Step 2: ADP-5-ethyl-4-methylthiazole-2-carboxylate => 2-(2-Carboxy-4-methylthiazol-5-yl)ethyl phosphate. Reaction R10711. No gene is listed for this step.
Step 3: New starting compound: Aminoimidazole ribotide => 4-Amino-2-methyl-5-(phosphooxymethyl)pyrimidine. Reaction R03472. No gene is listed for this step.
Step 4: 4-Amino-2-methyl-5-(phosphooxymethyl)pyrimidine => 4-Amino-5-hydroxymethyl-2-methylpyrimidine diphosphate. ATP + 4-Amino-2-methyl-5-(phosphooxymethyl)pyrimidine <=> ADP + 4-Amino-5-hydroxymethyl-2-methylpyrimidine diphosphate (R04509, EC 2.7.4.7). Catalysed by hydroxymethylpyrimidine kinase / phosphomethylpyrimidine kinase / thiamine-phosphate diphosphorylase: NAS2_1199.
Step 5: 4-Amino-5-hydroxymethyl-2-methylpyrimidine diphosphate + 2-(2-Carboxy-4-methylthiazol-5-yl)ethyl phosphate => Thiamin monophosphate. 4-Amino-5-hydroxymethyl-2-methylpyrimidine diphosphate + 2-(2-Carboxy-4-methylthiazol-5-yl)ethyl phosphate <=> Thiamin monophosphate + Diphosphate + CO2 (R10712, EC 2.5.1.3). Catalysed by hydroxymethylpyrimidine kinase / phosphomethylpyrimidine kinase / thiamine-phosphate diphosphorylase: NAS2_1199.
Step 6: Thiamin monophosphate => Thiamin diphosphate. ATP + Thiamin monophosphate <=> ADP + Thiamin diphosphate (R00617, EC 2.7.4.16). Catalysed by thiamine-monophosphate kinase: NAS2_0018.

Menaquinone biosynthesis, modified futalosine pathway (module M00931, partly present)
Step 1: Chorismate => 3-[(1-Carboxyvinyl)oxy]benzoate. Reaction R10666. No gene is listed for this step.
Step 2: 3-[(1-Carboxyvinyl)oxy]benzoate => 6-Amino-6-deoxyfutalosine. S-Adenosyl-L-methionine + 3-[(1-Carboxyvinyl)oxy]benzoate + H2O <=> 6-Amino-6-deoxyfutalosine + L-Methionine + HCO3- (R10667, EC 2.5.1.120). Catalysed by aminodeoxyfutalosine synthase: NAS2_0521.
Step 3: 6-Amino-6-deoxyfutalosine => Dehypoxanthine futalosine. Reaction R10668. No gene is listed for this step.
Step 4: Dehypoxanthine futalosine => Cyclic dehypoxanthine futalosine. Dehypoxanthine futalosine + S-Adenosyl-L-methionine <=> Cyclic dehypoxanthine futalosine + 5'-Deoxyadenosine + L-Methionine (R08588, EC 1.21.98.1). Catalysed by cyclic dehypoxanthinyl futalosine synthase: NAS2_0520.
Step 5: Cyclic dehypoxanthine futalosine => 1,4-Dihydroxy-6-naphthoate. Cyclic dehypoxanthine futalosine <=> 1,4-Dihydroxy-6-naphthoate + Glycerone (R08589, EC 4.1.99.29). Catalysed by 5,8-dihydroxy-2-naphthoate synthase: NAS2_0523.

Heme biosynthesis, archaea, siroheme => heme (module M00847, partly present)
Step 1: Siroheme => 12,18-Didecarboxysiroheme. Reaction R12000. No gene is listed for this step.
Step 2: 12,18-Didecarboxysiroheme <=> Fe-coproporphyrin III (R12001). Catalysed by Fe-coproporphyrin III synthase: NAS2_0057.
Step 3: Fe-coproporphyrin III => Heme. Fe-coproporphyrin III + 2 S-Adenosyl-L-methionine <=> Heme + 2 CO2 + 2 5'-Deoxyadenosine + 2 L-Methionine (R12002, EC 1.3.98.6). Catalysed by AdoMet-dependent heme synthase: NAS2_0062.

Further reactions
  Cobalt-precorrin 7 => Cobalt-precorrin 8. Cobalt-precorrin 7 + S-Adenosyl-L-methionine <=> Cobalt-precorrin 8 + S-Adenosyl-L-homocysteine (R07775, EC 2.1.1.289). Catalysed by cobalt-precorrin-7 (C5)-methyltransferase: NAS2_0995, NAS2_0996.
  L-Glutamate => L-Glutamyl-tRNA(Glu). tRNA(Glu) + L-Glutamate + ATP <=> L-Glutamyl-tRNA(Glu) + Diphosphate + AMP (R05578, EC 6.1.1.17). Catalysed by glutamyl-tRNA synthetase: NAS2_0358.
  3-Ketoglutaryl-[acp] methyl ester => 3-Hydroxyglutaryl-[acp] methyl ester. 3-Ketoglutaryl-[acp] methyl ester + NADPH + H+ <=> 3-Hydroxyglutaryl-[acp] methyl ester + NADP+ (R10116, EC 1.1.1.100). Catalysed by 3-oxoacyl-[acyl-carrier protein] reductase: NAS2_0968, NAS2_1127, NAS2_1324.
  3-Ketopimeloyl-[acp] methyl ester => 3-Hydroxypimeloyl-[acp] methyl ester. 3-Ketopimeloyl-[acp] methyl ester + NADPH + H+ <=> 3-Hydroxypimeloyl-[acp] methyl ester + NADP+ (R10120, EC 1.1.1.100). Catalysed by 3-oxoacyl-[acyl-carrier protein] reductase: NAS2_0968, NAS2_1127, NAS2_1324.
  Adenylyl-[sulfur-carrier protein] => Thiocarboxy-[sulfur-carrier protein]. [Enzyme]-S-sulfanylcysteine + Adenylyl-[sulfur-carrier protein] + Reduced acceptor <=> AMP + Thiocarboxy-[sulfur-carrier protein] + [Enzyme]-cysteine + Acceptor (R07461, EC 2.8.1.4). Catalysed by tRNA uracil 4-sulfurtransferase: NAS2_1489.
  1,4-Dihydroxy-2-naphthoate + all-trans-Polyprenyl diphosphate => Demethylmenaquinol. all-trans-Polyprenyl diphosphate + 1,4-Dihydroxy-2-naphthoate <=> Demethylmenaquinol + Diphosphate + CO2 (R10757, EC 2.5.1.74). Catalysed by 1,4-dihydroxy-2-naphthoate polyprenyltransferase: NAS2_0445.
  Demethylmenaquinol => Menaquinol. Demethylmenaquinol + S-Adenosyl-L-methionine <=> Menaquinol + S-Adenosyl-L-homocysteine (R09736, EC 2.1.1.163). Catalysed by demethylmenaquinone methyltransferase / 2-methoxy-6-polyprenyl-1,4-benzoquinol methylase: NAS2_0497.
  4-Hydroxy-3-polyprenylbenzoate => 2-Polyprenylphenol. 2-Polyprenylphenol + CO2 <=> 4-Hydroxy-3-polyprenylbenzoate (R04985, EC 4.1.1.98). Catalysed by 4-hydroxy-3-polyprenylbenzoate decarboxylase: NAS2_0443; flavin prenyltransferase: NAS2_1426.
  2-Methoxy-6-all-trans-polyprenyl-1,4-benzoquinol => 5-Methoxy-2-methyl-3-(all-trans-polyprenyl)benzene-1,4-diol. S-Adenosyl-L-methionine + 2-Methoxy-6-all-trans-polyprenyl-1,4-benzoquinol <=> S-Adenosyl-L-homocysteine + 5-Methoxy-2-methyl-3-(all-trans-polyprenyl)benzene-1,4-diol (R09737, EC 2.1.1.201). Catalysed by demethylmenaquinone methyltransferase / 2-methoxy-6-polyprenyl-1,4-benzoquinol methylase: NAS2_0497.
  Cob(II)yrinate a,c diamide => Adenosyl cobyrinate a,c diamide. 2 ATP + 2 Cob(II)yrinate a,c diamide + [Reduced NADPH---hemoprotein reductase] <=> 2 Triphosphate + 2 Adenosyl cobyrinate a,c diamide + [Oxidized NADPH---hemoprotein reductase] (R12184, EC 2.5.1.17). Catalysed by cob(I)alamin adenosyltransferase: NAS2_0511.
  Adenosyl cobyrinate hexaamide => Adenosyl cobinamide. ATP + Adenosyl cobyrinate hexaamide + (R)-1-Aminopropan-2-ol <=> ADP + Orthophosphate + Adenosyl cobinamide (R07302, EC 6.3.1.10). Catalysed by adenosylcobinamide-phosphate synthase: NAS2_1189.
  Adenosyl cobyrinate hexaamide => Adenosyl cobinamide phosphate. Adenosyl cobyrinate hexaamide + D-1-Aminopropan-2-ol O-phosphate + ATP <=> Adenosyl cobinamide phosphate + ADP + Orthophosphate (R06529, EC 6.3.1.10). Catalysed by adenosylcobinamide-phosphate synthase: NAS2_1189.
  Adenosine-GDP-cobinamide + alpha-Ribazole => Cobamide coenzyme. Cobamide coenzyme + GMP <=> Adenosine-GDP-cobinamide + alpha-Ribazole (R05223, EC 2.7.8.26). Catalysed by adenosylcobinamide-GDP ribazoletransferase: NAS2_1188.
  2,5-Diamino-6-(5-phospho-D-ribosylamino)pyrimidin-4(3H)-one => 2,5-Diamino-6-(5-phospho-D-ribitylamino)pyrimidin-4(3H)-one. 2,5-Diamino-6-(5-phospho-D-ribosylamino)pyrimidin-4(3H)-one + NADH + H+ <=> 2,5-Diamino-6-(5-phospho-D-ribitylamino)pyrimidin-4(3H)-one + NAD+ (R09375, EC 1.1.1.302). Catalysed by 2,5-diamino-6-(ribosylamino)-4(3H)-pyrimidinone 5'-phosphate reductase: NAS2_0575.
  2,5-Diamino-6-(5-phospho-D-ribosylamino)pyrimidin-4(3H)-one => 2,5-Diamino-6-(5-phospho-D-ribitylamino)pyrimidin-4(3H)-one. 2,5-Diamino-6-(5-phospho-D-ribosylamino)pyrimidin-4(3H)-one + NADPH + H+ <=> 2,5-Diamino-6-(5-phospho-D-ribitylamino)pyrimidin-4(3H)-one + NADP+ (R09376, EC 1.1.1.302). Catalysed by 2,5-diamino-6-(ribosylamino)-4(3H)-pyrimidinone 5'-phosphate reductase: NAS2_0575.
  Deamino-NAD+ => NAD+. ATP + Deamino-NAD+ + Ammonia <=> AMP + Diphosphate + NAD+ (R00189, EC 6.3.1.5). Catalysed by NAD+ synthase: NAS2_1260.
  D-Mannose 1-phosphate => GDP-mannose. GTP + D-Mannose 1-phosphate <=> Diphosphate + GDP-mannose (R00885, EC 2.7.7.13). Catalysed by mannose-1-phosphate guanylyltransferase: NAS2_0548.
  7,8-Dihydroneopterin => 6-(Hydroxymethyl)-7,8-dihydropterin. 7,8-Dihydroneopterin <=> Glycolaldehyde + 6-(Hydroxymethyl)-7,8-dihydropterin (R03504, EC 4.1.2.25). Catalysed by 7,8-dihydroneopterin aldolase/epimerase/oxygenase: NAS2_0777.
  6-(Hydroxymethyl)-7,8-dihydropterin => Dihydropteroate. 6-(Hydroxymethyl)-7,8-dihydropterin + 4-Aminobenzoate <=> Dihydropteroate + H2O (R03066, EC 2.5.1.15). Catalysed by dihydropteroate synthase: NAS2_0591.
  6-Hydroxymethyl-7,8-dihydropterin diphosphate => Dihydropteroate. 6-Hydroxymethyl-7,8-dihydropterin diphosphate + 4-Aminobenzoate <=> Diphosphate + Dihydropteroate (R03067, EC 2.5.1.15). Catalysed by dihydropteroate synthase: NAS2_0591.
  L-Valine <=> 3-Methyl-2-oxobutanoic acid. L-Valine + 2-Oxoglutarate <=> 3-Methyl-2-oxobutanoic acid + L-Glutamate (R01214, EC 2.6.1.42). Catalysed by branched-chain amino acid aminotransferase: NAS2_1438.
  Heme => Heme O. Heme + H2O + trans,trans-Farnesyl diphosphate <=> Heme O + Diphosphate (R07411, EC 2.5.1.141). Catalysed by heme o synthase: NAS2_1247.
  4-Methyl-5-(2-phosphooxyethyl)thiazole + 4-Amino-5-hydroxymethyl-2-methylpyrimidine diphosphate => Thiamin monophosphate. 4-Amino-5-hydroxymethyl-2-methylpyrimidine diphosphate + 4-Methyl-5-(2-phosphooxyethyl)thiazole <=> Diphosphate + Thiamin monophosphate (R03223, EC 2.5.1.3). Catalysed by hydroxymethylpyrimidine kinase / phosphomethylpyrimidine kinase / thiamine-phosphate diphosphorylase: NAS2_1199.
  NAD+ => NADP+. ATP + NAD+ <=> ADP + NADP+ (R00104, EC 2.7.1.23). Catalysed by NAD+ kinase: NAS2_1477.
  6-Hydroxymethyl-7,8-dihydropterin diphosphate => N-[(7,8-Dihydropterin-6-yl)methyl]-4-(beta-D-ribofuranosyl)aniline 5'-phosphate. 6-Hydroxymethyl-7,8-dihydropterin diphosphate + 4-(beta-D-Ribofuranosyl)aniline 5'-phosphate <=> N-[(7,8-Dihydropterin-6-yl)methyl]-4-(beta-D-ribofuranosyl)aniline 5'-phosphate + Diphosphate (R10339, EC 2.5.1.105). Catalysed by 7,8-dihydropterin-6-yl-methyl-4-(beta-D-ribofuranosyl)aminobenzene 5'-phosphate synthase: NAS2_0598, NAS2_1243, NAS2_1416.
  Thiamine => 5-(2-Hydroxyethyl)-4-methylthiazole + 4-Amino-5-hydroxymethyl-2-methylpyrimidine. Thiamine + H2O <=> 4-Amino-5-hydroxymethyl-2-methylpyrimidine + 5-(2-Hydroxyethyl)-4-methylthiazole + H+ (R02133, EC 3.5.99.2). Catalysed by thiaminase (transcriptional activator TenA): NAS2_0629.
  4-Amino-5-hydroxymethyl-2-methylpyrimidine => 4-Amino-2-methyl-5-(phosphooxymethyl)pyrimidine. ATP + 4-Amino-5-hydroxymethyl-2-methylpyrimidine <=> ADP + 4-Amino-2-methyl-5-(phosphooxymethyl)pyrimidine (R03471, EC 2.7.1.49). Catalysed by hydroxymethylpyrimidine kinase / phosphomethylpyrimidine kinase / thiamine-phosphate diphosphorylase: NAS2_1199.
  Enzyme N6-(dihydrolipoyl)lysine <=> Enzyme N6-(lipoyl)lysine. Enzyme N6-(dihydrolipoyl)lysine + NAD+ <=> Enzyme N6-(lipoyl)lysine + NADH + H+ (R07618, EC 1.8.1.4). Catalysed by dihydrolipoyl dehydrogenase: NAS2_0193.
  L-Methionine => S-Adenosyl-L-methionine. Orthophosphate + Diphosphate + S-Adenosyl-L-methionine <=> ATP + L-Methionine + H2O (R00177, EC 2.5.1.6). Catalysed by S-adenosylmethionine synthetase: NAS2_1432.
  Nicotinate => Nicotinate D-ribonucleotide. Nicotinate D-ribonucleotide + Diphosphate + ADP + Orthophosphate <=> Nicotinate + 5-Phospho-alpha-D-ribose 1-diphosphate + ATP + H2O + H+ (R01724, EC 6.3.4.21). Catalysed by nicotinate phosphoribosyltransferase: NAS2_0459.
  Cob(I)alamin => Cobamide coenzyme. ATP + Cob(I)alamin <=> Triphosphate + Cobamide coenzyme (R01492, EC 2.5.1.17). Catalysed by cob(I)alamin adenosyltransferase: NAS2_0511.

Modules complete in this genome
  Adenine ribonucleotide biosynthesis, IMP => ADP,ATP (M00049)
  Pyrimidine ribonucleotide biosynthesis, UMP => UDP/UTP,CDP/CTP (M00052)
